One subsystem of 556499.3 (emmamglass/ProbioticsAndWomensHealth), a genome-scale metabolic model of Propionibacterium acidifaciens: 3 reactions and 2 genes.
The model file names no subsystems; reactions are grouped by the subsystem or pathway that their identifiers have in BiGG, VMH, KEGG or MetaCyc, so a group may be only a fragment of its pathway.
Gene identifiers with a prefix, such as pacd:EGX94_00220, appear to be sequence matches in KEGG and can belong to other species.

reaction | equation | compartment | EC | gene rule | PMID
ATP:lipoate adenylyltransferase | (R)-Lipoic acid + ATP => PPi + Lipoyl-AMP | cytosol | 2.7.7.63 | pacd:EGX94_00220 | -
rxn07585 | Lipoyl-AMP + Apoprotein <=> AMP + 2 H+ + Protein N6-(lipoyl)lysine | cytosol | 2.7.7.63 | pacd:EGX94_00220 | -
octanoyl-[acp]:protein N6-octanoyltransferase | Apoprotein + Octanoyl-ACP <=> Protein N6-(octanoyl)lysine + H+ + ACP | cytosol | 2.3.1.181 | pacd:EGX94_09485 | -

Genes: pacd:EGX94_00220, pacd:EGX94_09485

Subsystem: Lipoic acid metabolism